TCA cycle in Gordonia terrae 3612
Subsystem of EMBL GEMs Gordonia terrae 3612, a genome-scale metabolic model of Gordonia terrae 3612. It holds 4 reactions and 6 genes.
The model file names no subsystems; reactions are grouped by the subsystem or pathway that their identifiers have in BiGG, VMH, KEGG or MetaCyc, so a group may be only a fragment of its pathway.

1. FRD5, EC 1.3.99.1
   Fumarate + Menaquinol 6 => Succinate + Menaquinone 6  (cytosol)

2. Pyruvate carboxylase (PC), EC 6.4.1.1
   ATP + Bicarbonate + Pyruvate => ADP + H+ + Oxaloacetate + Phosphate  (cytosol)
   Genes: dut [WP_004018844_1] or BCM27_RS09375 [WP_004021645_1] or BCM27_RS18200 [WP_033206071_1]

3. Pyruvate dehydrogenase (dihydrolipoamide dehydrogenase) reversible (PDHcr), EC 1.8.1.4
   NAD+ + Dihydrolipoamide => H+ + NADH + Lipoamide  (cytosol)
   Genes: lpdA [WP_033205797_1] or (BCM27_RS09265 [WP_004021667_1] and BCM27_RS23150 [WP_004023777_1])

4. Oxoglutarate dehydrogenase (lipoamide) (AKGDa), EC 1.2.4.2
   2-Oxoglutarate + H+ + Lipoamide <=> CO2 + S Succinyldihydrolipoamide  (cytosol)

Genes: dut, BCM27_RS09375, BCM27_RS18200, lpdA, BCM27_RS09265, BCM27_RS23150